One subsystem of Path2Models BMID000000140917, a genome-scale metabolic model of Thermococcus onnurineus (strain NA1): 22 reactions and 25 genes.
The model assigns no subsystems; reactions are grouped by the KEGG pathway of their KEGG reaction, so a group may be only a fragment of its pathway. Arrows are two-way because the pipeline did not curate directions.

1. Acetyl-CoA:acetyl-CoA C-acetyltransferase, EC 2.3.1.16, 2.3.1.9
   CoA + acetoacetyl-CoA(4-) <=> 2 acetyl-CoA(4-)  (intracellular)
   Genes: TON_RS06585 [TON_1302]

2. L-Glutamate:ammonia ligase (ADP-forming), EC 6.3.1.2
   H(+) + L-glutamine zwitterion + ADP + phosphate <=> NH4(+) + ATP + L-glutamate  (intracellular)
   Genes: glnA [TON_1772]

3. L-glutamate:ferredoxin oxidoreductase (transaminating), EC 1.4.7.1
   2 H(+) + 2 reduced ferredoxin + 2-oxoglutarate + L-glutamine zwitterion <=> 2 oxidized ferredoxin + 2 L-glutamate  (intracellular)
   Genes: MetaCyc_GC7X_565_MONOMER or MetaCyc_GC7X_728_MONOMER

4. glycine synthase, EC 1.4.4.2, 1.8.1.4, 2.1.2.10
   glycine + (6S)-5,6,7,8-tetrahydrofolate + NAD(+) <=> NADH(2-) + CO(2) + NH4(+) + (6R)-5,10-methylenetetrahydrofolate  (intracellular)
   Genes: gcvH [TON_1334] or gcvT [TON_1494] or MetaCyc_GC7X_1539_MONOMER

5. Formate:NAD+ oxidoreductase, EC 1.2.1.2
   formate + NAD(+) <=> NADH(2-) + CO(2)  (intracellular)
   Genes: fdhF [TON_0281] or fdhF [TON_0539] or fdhF [TON_1563] or MetaCyc_GC7X_292_MONOMER or MetaCyc_GC7X_562_MONOMER or MetaCyc_GC7X_1612_MONOMER

6. Formate:ferricytochrome-b1 oxidoreductase, EC 1.2.2.1
   H(+) + CO(2) + ferrocytochrome b1 <=> formate + ferricytochrome b1  (intracellular)
   Genes: MetaCyc_GC7X_562_MONOMER or MetaCyc_GC7X_1612_MONOMER

7. Glycolate:NAD+ oxidoreductase, EC 1.1.1.26, 1.1.1.29, 1.1.1.79
   H(+) + NADH(2-) + glyoxylate <=> glycolate + NAD(+)  (intracellular)
   Genes: gyaR [TON_0945] or MetaCyc_GC7X_973_MONOMER

8. glycolate:NADP+ oxidoreductase, EC 1.1.1.26, 1.1.1.79
   H(+) + NADPH + glyoxylate <=> glycolate + NADP(+)  (intracellular)
   Genes: gyaR [TON_0945] or MetaCyc_GC7X_973_MONOMER

9. Glycolate:oxygen 2-oxidoreductase, EC 1.1.3.-, 1.1.3.15
   hydrogen peroxide + glyoxylate <=> glycolate + dioxygen  (intracellular)
   Genes: gyaR [TON_0945]

10. glycolate:acceptor 2-oxidoreductase, EC 1.1.99.14
   AH2 + glyoxylate <=> glycolate + an oxidized electron acceptor  (intracellular)
   Genes: gyaR [TON_0945]

11. 2-Phosphoglycolate phosphohydrolase, EC 3.1.3.18
   H2O + 2-phosphonatoglycolate(3-) <=> glycolate + phosphate  (intracellular)
   Genes: MetaCyc_GC7X_364_MONOMER or MetaCyc_GC7X_645_MONOMER

12. D-Ribulose 1,5-bisphosphate oxygenase, EC 4.1.1.-, 4.1.1.39
   2 H(+) + 3-phospho-D-glycerate + 2-phosphonatoglycolate(3-) <=> D-ribulose 1,5-bisphosphate(4-) + dioxygen  (intracellular)
   Genes: rbcL [TON_1234] or MetaCyc_GC7X_1267_MONOMER

13. D-Glycerate:NADP+ 2-oxidoreductase, EC 1.1.1.79, 1.1.1.81, 1.1.1.92
   H(+) + 3-hydroxypyruvate + NADPH <=> D-glycerate + NADP(+)  (intracellular)
   Genes: gyaR [TON_0945]

14. D-Glycerate:NAD+ 2-oxidoreductase, EC 1.1.1.26, 1.1.1.29, 1.1.1.79, 1.1.1.81
   H(+) + NADH(2-) + 3-hydroxypyruvate <=> D-glycerate + NAD(+)  (intracellular)
   Genes: gyaR [TON_0945]

15. ATP:(R)-glycerate 3-phosphotransferase, EC 2.7.1.31
   H(+) + 3-phospho-D-glycerate + ADP <=> D-glycerate + ATP  (intracellular)
   Genes: MetaCyc_GC7X_1261_MONOMER

16. (S)-malate:NAD+ oxidoreductase, EC 1.1.1.299, 1.1.1.37, 1.1.1.38
   H(+) + NADH(2-) + oxaloacetate <=> NAD(+) + (S)-malate  (intracellular)

17. 5,10-Methylenetetrahydrofolate:glycine hydroxymethyltransferase, EC 2.1.2.1
   (6R)-5,10-methylenetetrahydrofolate + H2O + glycine <=> L-serine + (6S)-5,6,7,8-tetrahydrofolate  (intracellular)
   Genes: glyA [TON_0821] or gcvT [TON_1494] or MetaCyc_GC7X_849_MONOMER

18. L-Serine:glyoxylate aminotransferase, EC 2.6.1.45
   L-serine + glyoxylate <=> glycine + 3-hydroxypyruvate  (intracellular)
   Genes: glyA [TON_0821] or MetaCyc_GC7X_62_MONOMER or MetaCyc_GC7X_974_MONOMER

19. (R)-Methylmalonyl-CoA CoA-carbonylmutase, EC 5.4.99.2
   succinyl-CoA(5-) <=> (R)-methylmalonyl-CoA(5-)  (intracellular)
   Genes: TON_RS05505 [TON_1076] or TON_RS05665 [TON_1110]

20. Methylmalonyl-CoA epimerase, EC 5.1.99.1
   (R)-methylmalonyl-CoA(5-) <=> (S)-methylmalonyl-CoA(5-)  (intracellular)
   Genes: mce [TON_1074]

21. (2S)-ethylmalonyl-CoA epimerase, EC 5.1.99.1
   (2S)-ethylmalonyl-CoA <=> (S)-ethylmalonyl-CoA  (intracellular)
   Genes: mce [TON_1074]

22. (3R)-3-Hydroxybutanoyl-CoA hydro-lyase, EC 1.1.1.36, 4.2.1.55
   H2O + crotonoyl-CoA(4-) <=> (R)-3-hydroxybutanoyl-CoA(4-)  (intracellular)

Genes: TON_RS06585, glnA, glyA, gcvT, MetaCyc_GC7X_849_MONOMER, TON_RS05505, TON_RS05665, mce, gyaR, MetaCyc_GC7X_973_MONOMER, fdhF, MetaCyc_GC7X_292_MONOMER, MetaCyc_GC7X_562_MONOMER, MetaCyc_GC7X_1612_MONOMER, rbcL, MetaCyc_GC7X_1267_MONOMER, gcvH, MetaCyc_GC7X_1539_MONOMER, MetaCyc_GC7X_62_MONOMER, MetaCyc_GC7X_974_MONOMER, MetaCyc_GC7X_1261_MONOMER, MetaCyc_GC7X_364_MONOMER, MetaCyc_GC7X_645_MONOMER, MetaCyc_GC7X_565_MONOMER, MetaCyc_GC7X_728_MONOMER

Subsystem: Glyoxylate and dicarboxylate metabolism